0349f526-7816-4a7d-9967-1f75dd9ff00a (blhansen/GEM_method_review): Citric Acid Cycle
Organism: an organism or community that the file does not name
11 reactions and 16 genes.
The model file names no subsystems; reactions are grouped by the subsystem or pathway that their identifiers have in BiGG, VMH, KEGG or MetaCyc, so a group may be only a fragment of its pathway.

reaction | equation | compartment | EC | gene rule | PMID
ACITL: ATP-Citrate lyase | ATP(4-) + citrate(3-) + coenzyme A(4-) -> acetyl-CoA(4-) + ADP(3-) + oxaloacetate(2-) + phosphate | cytoplasm | 2.3.3.8, 4.1.3.6 | HGNC:115 | -
MDH: malate dehydrogenase | (S)-malate(2-) + NAD(1-) <-> H+ + NADH(2-) + oxaloacetate(2-) | cytoplasm | 1.1.1.299, 1.1.1.37 | HGNC:17836 or HGNC:6970 | -
ACONTm: Aconitate hydratase | citrate(3-) <-> isocitrate(3-) | mitochondrion | 4.2.1.3 | HGNC:117 or HGNC:118 | -
AKGDm: 2-oxoglutarate dehydrogenase | 2-oxoglutarate(2-) + coenzyme A(4-) + NAD(1-) -> CO2 + NADH(2-) + succinyl-CoA(5-) | mitochondrion | 1.2.1.52, 1.2.4.2, 1.8.1.4 | HGNC:21350 and HGNC:2898 and HGNC:2911 and HGNC:8124 | -
MDHm: malate dehydrogenase, mitochondrial | (S)-malate(2-) + NAD(1-) <-> H+ + NADH(2-) + oxaloacetate(2-) | mitochondrion | 1.1.1.299, 1.1.1.37 | HGNC:6970 or HGNC:6971 | -
CITL: Citrate lyase | citrate(3-) -> acetate + oxaloacetate(2-) | cytoplasm | 4.1.3.6 | - | -
FUM: fumarase | fumarate(2-) + H2O <-> (S)-malate(2-) | cytoplasm | 4.2.1.2 | HGNC:3700 | -
ICDHy: isocitrate dehydrogenase (NADP) | isocitrate(3-) + NADP(3-) -> 2-oxoglutarate(2-) + CO2 + NADPH(4-) | cytoplasm | - | HGNC:5382 | -
ICDHyp: Isocitrate dehydrogenase (NADP+) | isocitrate(3-) + NADP(3-) -> 2-oxoglutarate(2-) + CO2 + NADPH(4-) | peroxisome | 1.1.1.42 | HGNC:5382 | -
SUCD1m: succinate dehydrogenase | FAD + succinate(2-) <-> FADH2(2-) + fumarate(2-) | mitochondrion | 1.3.5.1 | HGNC:10680 and HGNC:10681 and HGNC:10682 and HGNC:10683 | -
FUMm: fumarase, mitochondrial | fumarate(2-) + H2O <-> (S)-malate(2-) | mitochondrion | 4.2.1.2 | HGNC:3700 | -